Pyruvate metabolism in Escherichia coli FRIK1990
Subsystem of AGORA2 Escherichia coli FRIK1990, a genome-scale metabolic model of Escherichia coli FRIK1990, version 2.01. It holds 34 reactions and 64 genes.

reaction | equation | compartment | EC | gene rule | PMID
2HAGH: S-(2-Hydroxyacyl)glutathione hydrolase | H2O + S-(2-Hydroxyacyl)glutathione <-> 2-Hydroxy carboxylate + Reduced glutathione | cytosol | - | WP_000286494.1 | -
LGTHL: Lactoylglutathione Lyase | Reduced glutathione + methylglyoxal -> (R)-S-lactoylglutathionate(1-) | cytosol | 4.4.1.5 | WP_001237796.1 or ECFRIK1990_RS11970 | -
GLYOX: Hydroxyacylglutathione Hydrolase | H2O + (R)-S-lactoylglutathionate(1-) -> Reduced glutathione + H+ + D-lactate | cytosol | 3.1.2.6 | (ECFRIK1990_RS00990 or WP_001052715.1) or WP_000286494.1 | -
D_LACD: D-Lactate dehydrogenase irreversible | 2 Ferricytochrome c + D-lactate -> 2 Ferrocytochrome C + 2 H+ + Pyruvate | cytosol | 1.1.2.4, 1.1.2.5 | WP_000097342.1 or ECFRIK1990_RS15630 or ECFRIK1990_RS10375 | -
ACHBS: 2-aceto-2-hydroxybutanoate synthase | 2-Oxobutanoate + H+ + Pyruvate -> (S)-2-Aceto-2-hydroxybutanoate + CO2 | cytosol | 2.2.1.6 | WP_000751612.1 or WP_000168421.1 | -
HOHPL: 4-hydroxy-2-oxohexanoate pyruvate-lyase (propanal-forming) | Propanal + Pyruvate <-> 4-Hydroxy-2-oxohexanoate | cytosol | - | ECFRIK1990_RS02105 or WP_001013510.1 | -
LDH_D: D-Lactate Dehydrogenase | D-lactate + NAD+ <-> H+ + NADH + Pyruvate | cytosol | 1.1.1.28 | (ECFRIK1990_RS15630 or WP_000097342.1 or ECFRIK1990_RS10375) or (ECFRIK1990_RS10375 or WP_000097342.1 or ECFRIK1990_RS15630) | -
PFL: pyruvate formate lyase | CoA + Pyruvate -> Acetyl-CoA + Formate | cytosol | 2.3.1.54 | (ECFRIK1990_RS25840 or ECFRIK1990_RS21080) or (ECFRIK1990_RS25845 or ECFRIK1990_RS05300 or ECFRIK1990_RS04850) | -
ACALD: acetaldehyde dehydrogenase (acetylating) | Acetaldehyde + CoA + NAD+ <-> Acetyl-CoA + H+ + NADH | cytosol | 1.2.1.10 | ECFRIK1990_RS08985 or ECFRIK1990_RS17540 or WP_000044300.1 | -
ACCOACL: Acetyl-CoA:carbon-dioxide ligase (ADP-forming) | Acetyl-CoA + Carboxybiotin-carboxyl-carrier protein -> Holocarboxylase (biotin covalent bound to Lys residue of apoC) + Malonyl-CoA | cytosol | 6.4.1.2 | ECFRIK1990_RS00840 and ECFRIK1990_RS16575 | -
POR4: Pyruvate-flavodoxin oxidoreductase (EC 1.2.7.-) | Acetyl-CoA + CO2 + Reduced ferredoxin <-> CoA + Oxidized ferredoxin + H+ + Pyruvate | cytosol | 1.2.7.1 | ECFRIK1990_RS10360 | -
POX: pyruvate oxidase | H2O + Pyruvate + Ubiquinone-8 -> Acetate + CO2 + Ubiquinol-8 | cytosol | 1.2.2.2 | ECFRIK1990_RS05145 | -
ACKr: acetate kinase | Acetate + ATP <-> Acetyl phosphate + ADP | cytosol | 2.7.2.1 | (ECFRIK1990_RS16475 or WP_000095707.1 or ECFRIK1990_RS21085) or (ECFRIK1990_RS21085 or WP_001301837.1) | -
ACYP_2: acylphosphatase (2) | Acetyl phosphate + H2O -> Acetate + H+ + phosphate | cytosol | 3.6.1.7 | ECFRIK1990_RS05845 | -
PPIACPT: Pyrophosphate:acetate phosphotransferase | Acetate + Diphosphate -> Acetyl phosphate + phosphate | cytosol | - | ECFRIK1990_RS03000 or WP_000661633.1 or WP_000038002.1 or WP_000855395.1 or ECFRIK1990_RS01930 | -
PTAr: phosphotransacetylase | Acetyl-CoA + phosphate <-> Acetyl phosphate + CoA | cytosol | 2.3.1.8 | ECFRIK1990_RS16480 or WP_000086716.1 or WP_000582946.1 | -
PYROX: pyruvate oxidase | H+ + O2 + phosphate + Pyruvate -> Acetyl phosphate + CO2 + Hydrogen peroxide | cytosol | 1.2.3.3 | WP_000815358.1 | -
FHL: Formate-hydrogen lyase | Formate + H+ -> CO2 + Hydrogen | cytosol | 1.2.1.2, 1.12.1.2 | - | -
LDH_D2: D-lactate dehydrogenase | D-lactate + Ubiquinone-8 -> Pyruvate + Ubiquinol-8 | cytosol | 1.1.2.4 | WP_000097342.1 or ECFRIK1990_RS15630 or ECFRIK1990_RS10375 | -
AACGLYDH: aldehyde dehydrogenase (aminoacetaldehyde, nad[c]) | Aminoacetaldehyde + H2O + NAD+ <-> Glycine + 2 H+ + NADH | cytosol | 1.2.1.3 | WP_001301920.1 or WP_001075665.1 or WP_000115947.1 or WP_000048659.1 or WP_000153502.1 | -
ACTNR: (R)-Acetoin racemase | (R)-Acetoin <-> (S)-Acetoin | cytosol | - | WP_000816280.1 or ECFRIK1990_RS22355 | -
AKGS: 2-Oxogluterate synthase | CO2 + NADH + Succinyl-CoA -> 2-Oxoglutarate + CoA + NAD+ | cytosol | 1.2.4.2, 1.8.1.4, 2.3.1.61 | ECFRIK1990_RS03950 or ECFRIK1990_RS03955 | -
ALCD19: alcohol dehydrogenase (glycerol) | D-Glyceraldehyde + H+ + NADH <-> Glycerol + NAD+ | cytosol | 1.1.1.1 | (ECFRIK1990_RS08985 or ECFRIK1990_RS10800 or ECFRIK1990_RS23610 or ECFRIK1990_RS01965 or ECFRIK1990_RS27560) or WP_001186359.1 | -
ALCD22_L: Alcohol Dehydrogenase (L-Lactaldehyde) | (S)-lactaldehyde + NAD+ -> H+ + methylglyoxal + NADH | cytosol | 1.1.1.21, 1.1.1.6 | WP_001186359.1 | -
DHAPT: Dihydroxyacetone phosphotransferase | glycerone + Phosphoenolpyruvate -> Dihydroxyacetone phosphate + Pyruvate | cytosol | 2.7.1.121 | ECFRIK1990_RS08775 | -
MGSA: Methylglyoxal Synthase | Dihydroxyacetone phosphate -> methylglyoxal + phosphate | cytosol | 4.2.3.3 | WP_000424181.1 or ECFRIK1990_RS05815 | -
LCADi: Lactaldehyde Dehydrogenase | H2O + (S)-lactaldehyde + NAD+ -> 2 H+ + L-lactate + NADH | cytosol | 1.2.1.22 | ECFRIK1990_RS23600 or ECFRIK1990_RS10470 | -
LACL: S lactate acetaldehyde lyase formate forming | L-lactate -> Acetaldehyde + Formate | cytosol | - | ECFRIK1990_RS28165 | -
L_LACD: L-Lactate dehydrogenase, irreversible | 2 Ferricytochrome c + L-lactate -> 2 Ferrocytochrome C + 2 H+ + Pyruvate | cytosol | - | ECFRIK1990_RS23705 | -
L_LACD2: L-Lactate dehydrogenase (ubiquinone) | L-lactate + Ubiquinone-8 -> Pyruvate + Ubiquinol-8 | cytosol | 1.1.2.3 | ECFRIK1990_RS23705 | -
L_LACD3: L-Lactate dehydrogenase (menaquinone) | L-lactate + Menaquinone 8 -> Menaquinol 8 + Pyruvate | cytosol | 1.1.2.3 | ECFRIK1990_RS23705 | -
LCAR2: Lactaldehyde reductase (glycolaldehyde) | glycolaldehyde + H+ + NADH <-> 1,2-Ethanediol + NAD+ | cytosol | - | WP_000013588.1 or ECFRIK1990_RS19310 | -
ME2: Malic Enzyme (NADP) | L-malate + NADP+ -> CO2 + NADPH + Pyruvate | cytosol | 1.1.1.40 | ECFRIK1990_RS17580 | -
PPC: phosphoenolpyruvate carboxylase | CO2 + H2O + Phosphoenolpyruvate -> H+ + Oxaloacetate + phosphate | cytosol | 4.1.1.31 | ECFRIK1990_RS25865 or WP_001005582.1 | -

Genes: WP_000286494.1, WP_001301920.1, WP_001075665.1, WP_000115947.1, WP_000048659.1, WP_000153502.1, ECFRIK1990_RS08985, ECFRIK1990_RS17540, WP_000044300.1, ECFRIK1990_RS00840, ECFRIK1990_RS16575, WP_000751612.1, WP_000168421.1, ECFRIK1990_RS16475, WP_000095707.1, ECFRIK1990_RS21085, WP_001301837.1, WP_000816280.1, ECFRIK1990_RS22355, ECFRIK1990_RS05845, ECFRIK1990_RS03950, ECFRIK1990_RS03955, ECFRIK1990_RS10800, ECFRIK1990_RS23610, ECFRIK1990_RS01965, ECFRIK1990_RS27560, WP_001186359.1, ECFRIK1990_RS08775, WP_000097342.1, ECFRIK1990_RS15630, ECFRIK1990_RS10375, ECFRIK1990_RS00990, WP_001052715.1, ECFRIK1990_RS02105, WP_001013510.1, ECFRIK1990_RS28165, ECFRIK1990_RS23600, ECFRIK1990_RS10470, WP_000013588.1, ECFRIK1990_RS19310, WP_001237796.1, ECFRIK1990_RS11970, ECFRIK1990_RS23705, ECFRIK1990_RS17580, WP_000424181.1, ECFRIK1990_RS05815, ECFRIK1990_RS25840, ECFRIK1990_RS21080, ECFRIK1990_RS25845, ECFRIK1990_RS05300, ECFRIK1990_RS04850, ECFRIK1990_RS10360, ECFRIK1990_RS05145, ECFRIK1990_RS25865, WP_001005582.1, ECFRIK1990_RS03000, WP_000661633.1, WP_000038002.1, WP_000855395.1, ECFRIK1990_RS01930, ECFRIK1990_RS16480, WP_000086716.1, WP_000582946.1, WP_000815358.1